Murein Biosynthesis in an organism or community that the file does not name
Subsystem of cleanWorkspace (franciscozorrilla/Chalmers-iGEM2018), a genome-scale metabolic model of an organism or community that the file does not name. It holds 10 reactions.

- H2O + two linked disacharide pentapeptide and tripeptide murein units (uncrosslinked, middle of chain) → D-Alanine + two linked disacharide tetrapeptide and tripeptide murein units (uncrosslinked, middle of chain) in the system. murein D,D-carboxypeptidase (murein5p3p) (periplasm) (EC 3.4.16.4), no gene assigned.
- 2 Undecaprenyl-diphospho-N-acetylmuramoyl-(N-acetylglucosamine)-L-ala-D-glu-meso-2,6-diaminopimeloyl-D-ala-D-ala → two linked disacharide pentapeptide murein units (uncrosslinked, middle of chain) + 2 Undecaprenyl diphosphate in the system. murein polymerizing transglycosylase, no gene assigned.
- two linked disacharide pentapeptide murein units (uncrosslinked, middle of chain) → D-Alanine + two disacharide linked murein units, pentapeptide crosslinked tetrapeptide (A2pm-D-ala) (middle of chain) in the system. murein crosslinking transpeptidase 1A:(A2pmD-ala) (periplasm), no gene assigned.
- H2O + two disacharide linked murein units, pentapeptide crosslinked tetrapeptide (A2pm-D-ala) (middle of chain) → D-Alanine + two disacharide linked murein units, tetrapeptide corsslinked tetrapeptide (A2pm-D-ala) (middle of chain) in the system. murein D,D-carboxypeptidase (murein5px4p) (periplasm) (EC 3.4.16.4), no gene assigned.
- two linked disacharide pentapeptide murein units (uncrosslinked, middle of chain) → D-Alanyl-D-alanine + two disacharide linked murein units, pentapeptide corsslinked tripeptide (A2pm-A2pm) (middle of chain) in the system. murein crosslinking transpeptidase 1B:(A2pmA2pm) (periplasm), no gene assigned.
- H2O + two linked disacharide pentapeptide murein units (uncrosslinked, middle of chain) → D-Alanine + two linked disacharide pentapeptide and tetrapeptide murein units (uncrosslinked, middle of chain) in the system. murein D,D-carboxypeptidase (murein5p5p) (periplasm) (EC 3.4.16.4), no gene assigned.
- H2O + two linked disacharide pentapeptide and tetrapeptide murein units (uncrosslinked, middle of chain) → D-Alanine + two linked disacharide tetrapeptide murein units (uncrosslinked, middle of chain) in the system. murein D,D-carboxypeptidase (murein5p4p) (periplasm) (EC 3.4.16.4), no gene assigned.
- two linked disacharide pentapeptide murein units (uncrosslinked, middle of chain) + Undecaprenyl-diphospho-N-acetylmuramoyl-(N-acetylglucosamine)-L-ala-D-glu-meso-2,6-diaminopimeloyl-D-ala-D-ala → three linked disacharide pentapeptide murein units (uncrosslinked, middle of chain) + Undecaprenyl diphosphate in the system. murein polymerizing transglycosylase 2 (three linked units), no gene assigned.
- three linked disacharide pentapeptide murein units (uncrosslinked, middle of chain) → 2 D-Alanine + three disacharide linked murein units (pentapeptide crosslinked tetrapeptide (A2pm-D-ala) tetrapeptide corsslinked tetrapeptide (A2pm-D-ala)) (middle of chain) in the system. murein crosslinking transpeptidase 1A:(A2pm-D-ala) (periplasm), no gene assigned.
- H2O + three disacharide linked murein units (pentapeptide crosslinked tetrapeptide (A2pm-D-ala) tetrapeptide corsslinked tetrapeptide (A2pm-D-ala)) (middle of chain) → D-Alanine + three disacharide linked murein units (tetrapeptide crosslinked tetrapeptide (A2pm-D-ala) tetrapeptide corsslinked tetrapeptide (A2pm-D-ala)) (middle of chain) in the system. murein D,D-carboxypeptidase (murein5px4px4p) (periplasm) (EC 3.4.16.4), no gene assigned.